Cardiolipin Biosynthesis CL(16:0/16:0/18:1(9Z)/18:2(9Z,12Z)) (SMP0026999, PW027876)

Organism: Homo sapiens
Category: Metabolite Pathway / Metabolic

Description:
Cardiolipin (CL) is an important component of the inner mitochondrial membrane where it constitutes about 20% of the total lipid composition. It is essential for the optimal function of numerous enzymes that are involved in mitochondrial energy metabolism. (Wikipedia) Cardiolipin biosynthesis occurs mainly in the mitochondria, but there also exists an alternative synthesis route for CDP-diacylglycerol that takes place in the endoplasmic reticulum. This second route may supplement this pathway. All membrane-localized enzymes are coloured dark green in the image. First, dihydroxyacetone phosphate (or glycerone phosphate) from glycolysis is used by the cytosolic enzyme glycerol-3-phosphate dehydrogenase [NAD(+)] to synthesize sn-glycerol 3-phosphate. Second, the mitochondrial outer membrane enzyme glycerol-3-phosphate acyltransferase esterifies an acyl-group to the sn-1 position of sn-glycerol 3-phosphate to form 1-acyl-sn-glycerol 3-phosphate (lysophosphatidic acid or LPA). Third, the enzyme 1-acyl-sn-glycerol-3-phosphate acyltransferase converts LPA into phosphatidic acid (PA or 1,2-diacyl-sn-glycerol 3-phosphate) by esterifying an acyl-group to the sn-2 position of the glycerol backbone. PA is then transferred to the inner mitochondrial membrane to continue cardiolipin synthesis. Fourth, magnesium-dependent phosphatidate cytidylyltransferase catalyzes the conversion of PA into CDP-diacylglycerol. Fifth, CDP-diacylglycerol--glycerol-3-phosphate 3-phosphatidyltransferase synthesizes phosphatidylglycerophosphate (PGP). Sixth, phosphatidylglycerophosphatase and protein-tyrosine phosphatase dephosphorylates PGP to form phosphatidylglycerol (PG). Last, cardiolipin synthase catalyzes the synthesis of cardiolipin by transferring a phosphatidyl group from a second CDP-diacylglycerol to PG. It requires a divalent metal cation cofactor.

Proteins:
Phosphatidate cytidylyltransferase 2 (CDS2, O95674); Cardiolipin synthase (CRLS1, Q9UJA2); CDP-diacylglycerol--glycerol-3-phosphate 3-phosphatidyltransferase, mitochondrial (PGS1, Q32NB8); Glycerol-3-phosphate acyltransferase 1, mitochondrial (GPAM, Q9HCL2); Glycerol-3-phosphate dehydrogenase [NAD(+)], cytoplasmic (GPD1, P21695); Phosphatidylglycerophosphatase and protein-tyrosine phosphatase 1 (PTPMT1, Q8WUK0); 1-acyl-sn-glycerol-3-phosphate acyltransferase epsilon (AGPAT5, Q9NUQ2)

Metabolites:
CDP-DG(16:0/16:0); CDP-DG(18:1(9Z)/18:2(9Z,12Z)); CL(16:0/16:0/18:1(9Z)/18:2(9Z,12Z)); Coenzyme A; Cytidine monophosphate; Cytidine triphosphate; Dihydroxyacetone phosphate; Glycerol 3-phosphate; Hydrogen Ion; LPA(16:0/0:0); NAD; NADH; PA(16:0/16:0); PG(16:0/16:0); PGP(16:0/16:0); Palmityl-CoA; Phosphate; Pyrophosphate; Water

Steps:
1. NADH + Dihydroxyacetone phosphate + Hydrogen Ion => NAD + Glycerol 3-phosphate; enzyme: Glycerol-3-phosphate dehydrogenase [NAD(+)], cytoplasmic (GPD1)
2. Palmityl-CoA + Glycerol 3-phosphate => Coenzyme A + LPA(16:0/0:0); enzyme: Glycerol-3-phosphate acyltransferase 1, mitochondrial (GPAM)
3. Palmityl-CoA + LPA(16:0/0:0) => Coenzyme A + PA(16:0/16:0); enzyme: 1-acyl-sn-glycerol-3-phosphate acyltransferase epsilon (AGPAT5)
4. Cytidine triphosphate + PA(16:0/16:0) => Pyrophosphate + CDP-DG(16:0/16:0); enzyme: Phosphatidate cytidylyltransferase 2 (CDS2); EC 2.7.7.41
5. Glycerol 3-phosphate + CDP-DG(16:0/16:0) => Cytidine monophosphate + PGP(16:0/16:0); enzyme: CDP-diacylglycerol--glycerol-3-phosphate 3-phosphatidyltransferase, mitochondrial (PGS1); EC 2.7.8.5
6. Water + PGP(16:0/16:0) => PG(16:0/16:0) + Phosphate; enzyme: Phosphatidylglycerophosphatase and protein-tyrosine phosphatase 1 (PTPMT1)
7. PG(16:0/16:0) + CDP-DG(18:1(9Z)/18:2(9Z,12Z)) => Cytidine monophosphate + CL(16:0/16:0/18:1(9Z)/18:2(9Z,12Z)); enzyme: Cardiolipin synthase (CRLS1)

Linked pathways:
Glycolysis via Dihydroxyacetone phosphate

References:
PMID 16678169, PMID 21173190, PMID 22409430, PMID 18238778, PMID 16460752, PMID 24549054, PMID 7772607, PMID 14702039, PMID 17974005